Organism: Homo sapiens

Associated metabolites
PA(14:0/20:3(8Z,11Z,14Z)-O(5,6)); PA(14:0/20:4(5E,8Z,12Z,14Z)-OH(11R)); PA(14:0/20:4(5Z,7E,11Z,14Z)-OH(9)); PA(14:0/20:4(5Z,8Z,10E,14Z)-OH(12S)); PA(14:0/20:4(5Z,8Z,11Z,13E)+=O(15)); PA(14:0/20:4(5Z,8Z,11Z,13E)-OH(15S)); PA(14:0/20:4(5Z,8Z,11Z,14Z)); PA(14:0/20:4(5Z,8Z,11Z,14Z)-OH(16R)); PA(14:0/20:4(5Z,8Z,11Z,14Z)-OH(17)); PA(14:0/20:4(5Z,8Z,11Z,14Z)-OH(18R)); PA(14:0/20:4(5Z,8Z,11Z,14Z)-OH(19S)); PA(14:0/20:4(5Z,8Z,11Z,14Z)-OH(20)); PA(14:0/20:4(6E,8Z,11Z,13E)-2OH(5S,15S)); PA(14:0/20:4(6E,8Z,11Z,14Z)+=O(5)); PA(14:0/20:4(6E,8Z,11Z,14Z)-OH(5S)); PA(14:0/20:4(6Z,8E,10E,14Z)-2OH(5S,12R)); PA(14:0/20:4(7E,9E,11Z,13E)-3OH(5S,6R,15S)); PA(14:0/20:4(8Z,11Z,14Z,17Z)); PA(14:0/20:4(8Z,11Z,14Z,17Z)-2OH(5S,6R)); PA(14:0/20:5(5Z,8Z,10E,14Z,17Z)-OH(12)); PA(14:0/20:5(5Z,8Z,11Z,14Z,16E)-OH(18)); PA(14:0/20:5(5Z,8Z,11Z,14Z,16E)-OH(18R)); PA(14:0/20:5(5Z,8Z,11Z,14Z,17Z)); PA(14:0/20:5(6E,8Z,11Z,14Z,17Z)-OH(5)); PA(14:0/20:5(7Z,9Z,11E,13E,17Z)-3OH(5,6,15)); PA(14:0/22:0); PA(14:0/22:1(13Z)); PA(14:0/22:2(13Z,16Z)); PA(14:0/22:4(7Z,10Z,13Z,16Z)); PA(14:0/22:5(4Z,7Z,10Z,13Z,16Z)); PA(14:0/22:5(4Z,7Z,10Z,13Z,19Z)-O(16,17)); PA(14:0/22:5(7Z,10Z,13Z,16Z,19Z)); PA(14:0/22:6(4Z,7Z,10Z,12E,16Z,19Z)-OH(14)); PA(14:0/22:6(4Z,7Z,10Z,13E,15E,19Z)-OH(17)); PA(14:0/22:6(4Z,7Z,10Z,13Z,16Z,19Z)); PA(14:0/22:6(4Z,7Z,11E,13Z,15E,19Z)-2OH(10S,17)); PA(14:0/22:6(4Z,8Z,10Z,13Z,16Z,19Z)-OH(7)); PA(14:0/22:6(5Z,7Z,10Z,13Z,16Z,19Z)-OH(4)); PA(14:0/22:6(5Z,8E,10Z,13Z,15E,19Z)-2OH(7S, 17S)); PA(14:0/24:0); PA(14:0/24:1(15Z)); PA(14:0/5-iso PGF2VI); PA(14:0/6 keto-PGF1alpha); PA(14:0/LTE4); PA(14:0/PGD1); PA(14:0/PGD2); PA(14:0/PGE1); PA(14:0/PGE2); PA(14:0/PGF1alpha); PA(14:0/PGF2alpha); PA(14:0/PGJ2); PA(14:0/TXB2); PA(14:1(9Z)/14:0); PA(14:1(9Z)/18:1(12Z)-2OH(9,10)); PA(14:1(9Z)/18:1(12Z)-O(9S,10R)); PA(14:1(9Z)/18:1(9Z)-O(12,13)); PA(14:1(9Z)/18:2(10E,12Z)+=O(9)); PA(14:1(9Z)/18:2(9Z,11E)+=O(13)); PA(14:1(9Z)/18:2(9Z,12Z)); PA(14:1(9Z)/18:3(10,12,15)-OH(9)); PA(14:1(9Z)/18:3(6Z,9Z,12Z)); PA(14:1(9Z)/18:3(9,11,15)-OH(13)); PA(14:1(9Z)/18:3(9Z,12Z,15Z)); PA(14:1(9Z)/18:4(6Z,9Z,12Z,15Z)); PA(14:1(9Z)/20:2(11Z,14Z)); PA(14:1(9Z)/20:3(5Z,11Z,14Z)-O(8,9)); PA(14:1(9Z)/20:3(5Z,8Z,11Z)); PA(14:1(9Z)/20:3(5Z,8Z,11Z)-O(14R,15S)); PA(14:1(9Z)/20:3(5Z,8Z,14Z)-O(11S,12R)); PA(14:1(9Z)/20:3(6,8,11)-OH(5)); PA(14:1(9Z)/20:3(8Z,11Z,14Z)); PA(14:1(9Z)/20:3(8Z,11Z,14Z)-2OH(5,6)); PA(14:1(9Z)/20:3(8Z,11Z,14Z)-O(5,6)); PA(14:1(9Z)/20:4(5E,8Z,12Z,14Z)-OH(11R)); PA(14:1(9Z)/20:4(5Z,7E,11Z,14Z)-OH(9)); PA(14:1(9Z)/20:4(5Z,8Z,10E,14Z)-OH(12S)); PA(14:1(9Z)/20:4(5Z,8Z,11Z,13E)+=O(15)); PA(14:1(9Z)/20:4(5Z,8Z,11Z,13E)-OH(15S)); PA(14:1(9Z)/20:4(5Z,8Z,11Z,14Z)); PA(14:1(9Z)/20:4(5Z,8Z,11Z,14Z)-OH(16R)); PA(14:1(9Z)/20:4(5Z,8Z,11Z,14Z)-OH(17)); PA(14:1(9Z)/20:4(5Z,8Z,11Z,14Z)-OH(18R)); PA(14:1(9Z)/20:4(5Z,8Z,11Z,14Z)-OH(19S)); PA(14:1(9Z)/20:4(5Z,8Z,11Z,14Z)-OH(20)); PA(14:1(9Z)/20:4(6E,8Z,11Z,13E)-2OH(5S,15S)); PA(14:1(9Z)/20:4(6E,8Z,11Z,14Z)+=O(5)); PA(14:1(9Z)/20:4(6E,8Z,11Z,14Z)-OH(5S)); PA(14:1(9Z)/20:4(6Z,8E,10E,14Z)-2OH(5S,12R)); PA(14:1(9Z)/20:4(7E,9E,11Z,13E)-3OH(5S,6R,15S)); PA(14:1(9Z)/20:4(8Z,11Z,14Z,17Z)); PA(14:1(9Z)/20:4(8Z,11Z,14Z,17Z)-2OH(5S,6R)); PA(14:1(9Z)/20:5(5Z,8Z,10E,14Z,17Z)-OH(12)); PA(14:1(9Z)/20:5(5Z,8Z,11Z,14Z,16E)-OH(18)); PA(14:1(9Z)/20:5(5Z,8Z,11Z,14Z,16E)-OH(18R)); PA(14:1(9Z)/20:5(5Z,8Z,11Z,14Z,17Z)); PA(14:1(9Z)/20:5(6E,8Z,11Z,14Z,17Z)-OH(5)); PA(14:1(9Z)/20:5(7Z,9Z,11E,13E,17Z)-3OH(5,6,15)); PA(14:1(9Z)/22:1(13Z)); PA(14:1(9Z)/22:2(13Z,16Z)); PA(14:1(9Z)/22:4(7Z,10Z,13Z,16Z)); PA(14:1(9Z)/22:5(4Z,7Z,10Z,13Z,16Z)); PA(14:1(9Z)/22:5(4Z,7Z,10Z,13Z,19Z)-O(16,17)); PA(14:1(9Z)/22:5(7Z,10Z,13Z,16Z,19Z)); PA(14:1(9Z)/22:6(4Z,7Z,10Z,12E,16Z,19Z)-OH(14)); PA(14:1(9Z)/22:6(4Z,7Z,10Z,13E,15E,19Z)-OH(17)); PA(14:1(9Z)/22:6(4Z,7Z,10Z,13Z,16Z,19Z)); PA(14:1(9Z)/22:6(4Z,7Z,11E,13Z,15E,19Z)-2OH(10S,17)); PA(14:1(9Z)/22:6(4Z,8Z,10Z,13Z,16Z,19Z)-OH(7)); PA(14:1(9Z)/22:6(5Z,7Z,10Z,13Z,16Z,19Z)-OH(4)); PA(14:1(9Z)/22:6(5Z,8E,10Z,13Z,15E,19Z)-2OH(7S, 17S)); PA(14:1(9Z)/24:0); PA(14:1(9Z)/24:1(15Z)); PA(14:1(9Z)/5-iso PGF2VI); PA(14:1(9Z)/6 keto-PGF1alpha); PA(14:1(9Z)/LTE4); PA(14:1(9Z)/PGD1); PA(14:1(9Z)/PGD2); PA(14:1(9Z)/PGE1); PA(14:1(9Z)/PGE2); PA(14:1(9Z)/PGF1alpha); PA(14:1(9Z)/PGF2alpha); PA(14:1(9Z)/PGJ2); PA(14:1(9Z)/TXB2); PA(15:0/14:0); PA(15:0/14:1(9Z)); PA(15:0/18:0); PA(15:0/18:1(12Z)-2OH(9,10)); PA(15:0/18:1(12Z)-O(9S,10R)); PA(15:0/18:1(9Z)-O(12,13)); PA(15:0/18:2(10E,12Z)+=O(9)); PA(15:0/18:2(9Z,11E)+=O(13)); PA(15:0/18:2(9Z,12Z)); PA(15:0/18:3(10,12,15)-OH(9)); PA(15:0/18:3(6Z,9Z,12Z)); PA(15:0/18:3(9,11,15)-OH(13)); PA(15:0/18:3(9Z,12Z,15Z)); PA(15:0/18:4(6Z,9Z,12Z,15Z)); PA(15:0/20:0); PA(15:0/20:2(11Z,14Z)); PA(15:0/20:3(5Z,11Z,14Z)-O(8,9)); PA(15:0/20:3(5Z,8Z,11Z)); PA(15:0/20:3(5Z,8Z,11Z)-O(14R,15S)); PA(15:0/20:3(5Z,8Z,14Z)-O(11S,12R)); PA(15:0/20:3(6,8,11)-OH(5)); PA(15:0/20:3(8Z,11Z,14Z)); PA(15:0/20:3(8Z,11Z,14Z)-2OH(5,6)); PA(15:0/20:3(8Z,11Z,14Z)-O(5,6)); PA(15:0/20:4(5E,8Z,12Z,14Z)-OH(11R)); PA(15:0/20:4(5Z,7E,11Z,14Z)-OH(9)); PA(15:0/20:4(5Z,8Z,10E,14Z)-OH(12S)); PA(15:0/20:4(5Z,8Z,11Z,13E)+=O(15)); PA(15:0/20:4(5Z,8Z,11Z,13E)-OH(15S)); PA(15:0/20:4(5Z,8Z,11Z,14Z)); PA(15:0/20:4(5Z,8Z,11Z,14Z)-OH(16R)); PA(15:0/20:4(5Z,8Z,11Z,14Z)-OH(17)); PA(15:0/20:4(5Z,8Z,11Z,14Z)-OH(18R)); PA(15:0/20:4(5Z,8Z,11Z,14Z)-OH(19S)); PA(15:0/20:4(5Z,8Z,11Z,14Z)-OH(20)); PA(15:0/20:4(6E,8Z,11Z,13E)-2OH(5S,15S)); PA(15:0/20:4(6E,8Z,11Z,14Z)+=O(5)); PA(15:0/20:4(6E,8Z,11Z,14Z)-OH(5S)); PA(15:0/20:4(6Z,8E,10E,14Z)-2OH(5S,12R)); PA(15:0/20:4(7E,9E,11Z,13E)-3OH(5S,6R,15S)); PA(15:0/20:4(8Z,11Z,14Z,17Z)); PA(15:0/20:4(8Z,11Z,14Z,17Z)-2OH(5S,6R)); PA(15:0/20:5(5Z,8Z,10E,14Z,17Z)-OH(12)); PA(15:0/20:5(5Z,8Z,11Z,14Z,16E)-OH(18)); PA(15:0/20:5(5Z,8Z,11Z,14Z,16E)-OH(18R)); PA(15:0/20:5(5Z,8Z,11Z,14Z,17Z)); PA(15:0/20:5(6E,8Z,11Z,14Z,17Z)-OH(5)); PA(15:0/20:5(7Z,9Z,11E,13E,17Z)-3OH(5,6,15)); PA(15:0/22:0); PA(15:0/22:1(13Z)); PA(15:0/22:2(13Z,16Z)); PA(15:0/22:4(7Z,10Z,13Z,16Z)); PA(15:0/22:5(4Z,7Z,10Z,13Z,16Z)); PA(15:0/22:5(4Z,7Z,10Z,13Z,19Z)-O(16,17)); PA(15:0/22:5(7Z,10Z,13Z,16Z,19Z)); PA(15:0/22:6(4Z,7Z,10Z,12E,16Z,19Z)-OH(14)); PA(15:0/22:6(4Z,7Z,10Z,13E,15E,19Z)-OH(17)); PA(15:0/22:6(4Z,7Z,10Z,13Z,16Z,19Z)); PA(15:0/22:6(4Z,7Z,11E,13Z,15E,19Z)-2OH(10S,17)); PA(15:0/22:6(4Z,8Z,10Z,13Z,16Z,19Z)-OH(7)); PA(15:0/22:6(5Z,7Z,10Z,13Z,16Z,19Z)-OH(4)); PA(15:0/22:6(5Z,8E,10Z,13Z,15E,19Z)-2OH(7S, 17S)); PA(15:0/24:0); PA(15:0/24:1(15Z)); PA(15:0/5-iso PGF2VI); PA(15:0/6 keto-PGF1alpha); PA(15:0/LTE4); PA(15:0/PGD1); PA(15:0/PGD2); PA(15:0/PGE1); PA(15:0/PGE2); PA(15:0/PGF1alpha); PA(15:0/PGF2alpha); PA(15:0/PGJ2); PA(15:0/TXB2); PA(16:0/14:0); PA(16:0/14:1(9Z)); PA(16:0/15:0); PA(16:0/18:1(12Z)-2OH(9,10)); PA(16:0/18:1(12Z)-O(9S,10R)); PA(16:0/18:1(9Z)-O(12,13)); PA(16:0/18:2(10E,12Z)+=O(9)); PA(16:0/18:2(9Z,11E)+=O(13)); PA(16:0/18:3(10,12,15)-OH(9)); PA(16:0/18:3(6Z,9Z,12Z)); PA(16:0/18:3(9,11,15)-OH(13)); PA(16:0/18:3(9Z,12Z,15Z)); PA(16:0/18:4(6Z,9Z,12Z,15Z)); PA(16:0/20:0); PA(16:0/20:2(11Z,14Z)); PA(16:0/20:3(5Z,11Z,14Z)-O(8,9)); PA(16:0/20:3(5Z,8Z,11Z)); PA(16:0/20:3(5Z,8Z,11Z)-O(14R,15S)); PA(16:0/20:3(5Z,8Z,14Z)-O(11S,12R)); PA(16:0/20:3(6,8,11)-OH(5)); PA(16:0/20:3(8Z,11Z,14Z)); PA(16:0/20:3(8Z,11Z,14Z)-2OH(5,6)); PA(16:0/20:3(8Z,11Z,14Z)-O(5,6)); PA(16:0/20:4(5E,8Z,12Z,14Z)-OH(11R)); PA(16:0/20:4(5Z,7E,11Z,14Z)-OH(9)); PA(16:0/20:4(5Z,8Z,10E,14Z)-OH(12S)); PA(16:0/20:4(5Z,8Z,11Z,13E)+=O(15)); PA(16:0/20:4(5Z,8Z,11Z,13E)-OH(15S)); PA(16:0/20:4(5Z,8Z,11Z,14Z)); PA(16:0/20:4(5Z,8Z,11Z,14Z)-OH(16R)); PA(16:0/20:4(5Z,8Z,11Z,14Z)-OH(17)); PA(16:0/20:4(5Z,8Z,11Z,14Z)-OH(18R)); PA(16:0/20:4(5Z,8Z,11Z,14Z)-OH(19S)); PA(16:0/20:4(5Z,8Z,11Z,14Z)-OH(20)); PA(16:0/20:4(6E,8Z,11Z,13E)-2OH(5S,15S)); PA(16:0/20:4(6E,8Z,11Z,14Z)+=O(5)); PA(16:0/20:4(6E,8Z,11Z,14Z)-OH(5S)); PA(16:0/20:4(6Z,8E,10E,14Z)-2OH(5S,12R)); PA(16:0/20:4(7E,9E,11Z,13E)-3OH(5S,6R,15S)); PA(16:0/20:4(8Z,11Z,14Z,17Z)); PA(16:0/20:4(8Z,11Z,14Z,17Z)-2OH(5S,6R)); PA(16:0/20:5(5Z,8Z,10E,14Z,17Z)-OH(12)); PA(16:0/20:5(5Z,8Z,11Z,14Z,16E)-OH(18)); PA(16:0/20:5(5Z,8Z,11Z,14Z,16E)-OH(18R)); PA(16:0/20:5(5Z,8Z,11Z,14Z,17Z)); PA(16:0/20:5(6E,8Z,11Z,14Z,17Z)-OH(5)); PA(16:0/20:5(7Z,9Z,11E,13E,17Z)-3OH(5,6,15)); PA(16:0/22:0); PA(16:0/22:1(13Z)); PA(16:0/22:2(13Z,16Z)); PA(16:0/22:4(7Z,10Z,13Z,16Z)); PA(16:0/22:5(4Z,7Z,10Z,13Z,16Z)); PA(16:0/22:5(4Z,7Z,10Z,13Z,19Z)-O(16,17)); PA(16:0/22:5(7Z,10Z,13Z,16Z,19Z)); PA(16:0/22:6(4Z,7Z,10Z,12E,16Z,19Z)-OH(14)); PA(16:0/22:6(4Z,7Z,10Z,13E,15E,19Z)-OH(17)); PA(16:0/22:6(4Z,7Z,10Z,13Z,16Z,19Z)); PA(16:0/22:6(4Z,7Z,11E,13Z,15E,19Z)-2OH(10S,17)); PA(16:0/22:6(4Z,8Z,10Z,13Z,16Z,19Z)-OH(7)); PA(16:0/22:6(5Z,7Z,10Z,13Z,16Z,19Z)-OH(4)); PA(16:0/22:6(5Z,8E,10Z,13Z,15E,19Z)-2OH(7S, 17S)); PA(16:0/24:0); PA(16:0/24:1(15Z)); PA(16:0/5-iso PGF2VI); PA(16:0/6 keto-PGF1alpha); PA(16:0/LTE4); PA(16:0/PGD1); PA(16:0/PGD2); PA(16:0/PGE1); PA(16:0/PGE2); PA(16:0/PGF1alpha); PA(16:0/PGF2alpha); PA(16:0/PGJ2); PA(16:0/TXB2); PA(16:1(9Z)/14:0); PA(16:1(9Z)/14:1(9Z)); PA(16:1(9Z)/15:0); PA(16:1(9Z)/16:0); PA(16:1(9Z)/18:1(12Z)-2OH(9,10)); PA(16:1(9Z)/18:1(12Z)-O(9S,10R)); PA(16:1(9Z)/18:1(9Z)-O(12,13)); PA(16:1(9Z)/18:2(10E,12Z)+=O(9)); PA(16:1(9Z)/18:2(9Z,11E)+=O(13)); PA(16:1(9Z)/18:2(9Z,12Z)); PA(16:1(9Z)/18:3(10,12,15)-OH(9)); PA(16:1(9Z)/18:3(6Z,9Z,12Z)); PA(16:1(9Z)/18:3(9,11,15)-OH(13)); PA(16:1(9Z)/18:3(9Z,12Z,15Z)); PA(16:1(9Z)/18:4(6Z,9Z,12Z,15Z)); PA(16:1(9Z)/20:2(11Z,14Z)); PA(16:1(9Z)/20:3(5Z,11Z,14Z)-O(8,9)); PA(16:1(9Z)/20:3(5Z,8Z,11Z)); PA(16:1(9Z)/20:3(5Z,8Z,11Z)-O(14R,15S)); PA(16:1(9Z)/20:3(5Z,8Z,14Z)-O(11S,12R)); PA(16:1(9Z)/20:3(6,8,11)-OH(5)); PA(16:1(9Z)/20:3(8Z,11Z,14Z)); PA(16:1(9Z)/20:3(8Z,11Z,14Z)-2OH(5,6)); PA(16:1(9Z)/20:3(8Z,11Z,14Z)-O(5,6)); PA(16:1(9Z)/20:4(5E,8Z,12Z,14Z)-OH(11R)); PA(16:1(9Z)/20:4(5Z,7E,11Z,14Z)-OH(9)); PA(16:1(9Z)/20:4(5Z,8Z,10E,14Z)-OH(12S)); PA(16:1(9Z)/20:4(5Z,8Z,11Z,13E)+=O(15)); PA(16:1(9Z)/20:4(5Z,8Z,11Z,13E)-OH(15S)); PA(16:1(9Z)/20:4(5Z,8Z,11Z,14Z)); PA(16:1(9Z)/20:4(5Z,8Z,11Z,14Z)-OH(16R)); PA(16:1(9Z)/20:4(5Z,8Z,11Z,14Z)-OH(17)); PA(16:1(9Z)/20:4(5Z,8Z,11Z,14Z)-OH(18R)); PA(16:1(9Z)/20:4(5Z,8Z,11Z,14Z)-OH(19S)); PA(16:1(9Z)/20:4(5Z,8Z,11Z,14Z)-OH(20)); PA(16:1(9Z)/20:4(6E,8Z,11Z,13E)-2OH(5S,15S)); PA(16:1(9Z)/20:4(6E,8Z,11Z,14Z)+=O(5)); PA(16:1(9Z)/20:4(6E,8Z,11Z,14Z)-OH(5S)); PA(16:1(9Z)/20:4(6Z,8E,10E,14Z)-2OH(5S,12R)); PA(16:1(9Z)/20:4(7E,9E,11Z,13E)-3OH(5S,6R,15S)); PA(16:1(9Z)/20:4(8Z,11Z,14Z,17Z)); PA(16:1(9Z)/20:4(8Z,11Z,14Z,17Z)-2OH(5S,6R)); PA(16:1(9Z)/20:5(5Z,8Z,10E,14Z,17Z)-OH(12)); PA(16:1(9Z)/20:5(5Z,8Z,11Z,14Z,16E)-OH(18)); PA(16:1(9Z)/20:5(5Z,8Z,11Z,14Z,16E)-OH(18R)); PA(16:1(9Z)/20:5(5Z,8Z,11Z,14Z,17Z)); PA(16:1(9Z)/20:5(6E,8Z,11Z,14Z,17Z)-OH(5)); PA(16:1(9Z)/20:5(7Z,9Z,11E,13E,17Z)-3OH(5,6,15)); PA(16:1(9Z)/22:0); PA(16:1(9Z)/22:1(13Z)); PA(16:1(9Z)/22:2(13Z,16Z)); PA(16:1(9Z)/22:4(7Z,10Z,13Z,16Z)); PA(16:1(9Z)/22:5(4Z,7Z,10Z,13Z,16Z)); PA(16:1(9Z)/22:5(4Z,7Z,10Z,13Z,19Z)-O(16,17)); PA(16:1(9Z)/22:5(7Z,10Z,13Z,16Z,19Z)); PA(16:1(9Z)/22:6(4Z,7Z,10Z,12E,16Z,19Z)-OH(14)); PA(16:1(9Z)/22:6(4Z,7Z,10Z,13E,15E,19Z)-OH(17)); PA(16:1(9Z)/22:6(4Z,7Z,10Z,13Z,16Z,19Z)); PA(16:1(9Z)/22:6(4Z,7Z,11E,13Z,15E,19Z)-2OH(10S,17)); PA(16:1(9Z)/22:6(4Z,8Z,10Z,13Z,16Z,19Z)-OH(7)); PA(16:1(9Z)/22:6(5Z,7Z,10Z,13Z,16Z,19Z)-OH(4)); PA(16:1(9Z)/22:6(5Z,8E,10Z,13Z,15E,19Z)-2OH(7S, 17S)); PA(16:1(9Z)/24:0); PA(16:1(9Z)/24:1(15Z)); PA(16:1(9Z)/5-iso PGF2VI); PA(16:1(9Z)/6 keto-PGF1alpha); PA(16:1(9Z)/LTE4); PA(16:1(9Z)/PGD1); PA(16:1(9Z)/PGD2); PA(16:1(9Z)/PGE1); PA(16:1(9Z)/PGE2); PA(16:1(9Z)/PGF1alpha); PA(16:1(9Z)/PGF2alpha); PA(16:1(9Z)/PGJ2); PA(16:1(9Z)/TXB2); PA(17:0/18:1(12Z)-2OH(9,10)); PA(17:0/18:1(12Z)-O(9S,10R)); PA(17:0/18:1(9Z)-O(12,13)); PA(17:0/18:2(10E,12Z)+=O(9)); PA(17:0/18:2(9Z,11E)+=O(13)); PA(17:0/18:3(10,12,15)-OH(9)); PA(17:0/18:3(9,11,15)-OH(13)); PA(17:0/20:3(5Z,11Z,14Z)-O(8,9)); PA(17:0/20:3(5Z,8Z,11Z)-O(14R,15S)); PA(17:0/20:3(5Z,8Z,14Z)-O(11S,12R)); PA(17:0/20:3(6,8,11)-OH(5)); PA(17:0/20:3(8Z,11Z,14Z)-2OH(5,6)); PA(17:0/20:3(8Z,11Z,14Z)-O(5,6)); PA(17:0/20:4(5E,8Z,12Z,14Z)-OH(11R)); PA(17:0/20:4(5Z,7E,11Z,14Z)-OH(9)); PA(17:0/20:4(5Z,8Z,10E,14Z)-OH(12S)); PA(17:0/20:4(5Z,8Z,11Z,13E)+=O(15)); PA(17:0/20:4(5Z,8Z,11Z,13E)-OH(15S)); PA(17:0/20:4(5Z,8Z,11Z,14Z)-OH(16R)); PA(17:0/20:4(5Z,8Z,11Z,14Z)-OH(17)); PA(17:0/20:4(5Z,8Z,11Z,14Z)-OH(18R)); PA(17:0/20:4(5Z,8Z,11Z,14Z)-OH(19S)); PA(17:0/20:4(5Z,8Z,11Z,14Z)-OH(20)); PA(17:0/20:4(6E,8Z,11Z,13E)-2OH(5S,15S)); PA(17:0/20:4(6E,8Z,11Z,14Z)+=O(5)); PA(17:0/20:4(6E,8Z,11Z,14Z)-OH(5S)); PA(17:0/20:4(6Z,8E,10E,14Z)-2OH(5S,12R)); PA(17:0/20:4(7E,9E,11Z,13E)-3OH(5S,6R,15S)); PA(17:0/20:4(8Z,11Z,14Z,17Z)-2OH(5S,6R)); PA(17:0/20:5(5Z,8Z,10E,14Z,17Z)-OH(12)); PA(17:0/20:5(5Z,8Z,11Z,14Z,16E)-OH(18)); PA(17:0/20:5(5Z,8Z,11Z,14Z,16E)-OH(18R)); PA(17:0/20:5(6E,8Z,11Z,14Z,17Z)-OH(5)); PA(17:0/20:5(7Z,9Z,11E,13E,17Z)-3OH(5,6,15)); PA(17:0/22:5(4Z,7Z,10Z,13Z,19Z)-O(16,17)); PA(17:0/22:6(4Z,7Z,10Z,12E,16Z,19Z)-OH(14)); PA(17:0/22:6(4Z,7Z,10Z,13E,15E,19Z)-OH(17)); PA(17:0/22:6(4Z,7Z,11E,13Z,15E,19Z)-2OH(10S,17)); PA(17:0/22:6(4Z,8Z,10Z,13Z,16Z,19Z)-OH(7)); PA(17:0/22:6(5Z,7Z,10Z,13Z,16Z,19Z)-OH(4)); PA(17:0/22:6(5Z,8E,10Z,13Z,15E,19Z)-2OH(7S, 17S)); PA(17:0/5-iso PGF2VI); PA(17:0/6 keto-PGF1alpha); PA(17:0/LTE4); PA(17:0/PGD1); PA(17:0/PGD2); PA(17:0/PGE1); PA(17:0/PGE2); PA(17:0/PGF1alpha); PA(17:0/PGF2alpha); PA(17:0/PGJ2); PA(17:0/TXB2); PA(18:0/14:0); PA(18:0/14:1(9Z)); PA(18:0/15:0); PA(18:0/16:0); PA(18:0/16:1(9Z)); PA(18:0/18:1(12Z)-2OH(9,10)); PA(18:0/18:1(12Z)-O(9S,10R)); PA(18:0/18:1(9Z)-O(12,13)); PA(18:0/18:2(10E,12Z)+=O(9)); PA(18:0/18:2(9Z,11E)+=O(13)); PA(18:0/18:3(10,12,15)-OH(9)); PA(18:0/18:3(6Z,9Z,12Z)); PA(18:0/18:3(9,11,15)-OH(13)); PA(18:0/18:3(9Z,12Z,15Z)); PA(18:0/18:4(6Z,9Z,12Z,15Z)); PA(18:0/20:0); PA(18:0/20:1(11Z)); PA(18:0/20:2(11Z,14Z)); PA(18:0/20:3(5Z,11Z,14Z)-O(8,9)); PA(18:0/20:3(5Z,8Z,11Z)); PA(18:0/20:3(5Z,8Z,11Z)-O(14R,15S)); PA(18:0/20:3(5Z,8Z,14Z)-O(11S,12R)); PA(18:0/20:3(6,8,11)-OH(5)); PA(18:0/20:3(8Z,11Z,14Z)); PA(18:0/20:3(8Z,11Z,14Z)-2OH(5,6)); PA(18:0/20:3(8Z,11Z,14Z)-O(5,6)); PA(18:0/20:4(5E,8Z,12Z,14Z)-OH(11R)); PA(18:0/20:4(5Z,7E,11Z,14Z)-OH(9)); PA(18:0/20:4(5Z,8Z,10E,14Z)-OH(12S)); PA(18:0/20:4(5Z,8Z,11Z,13E)+=O(15)); PA(18:0/20:4(5Z,8Z,11Z,13E)-OH(15S)); PA(18:0/20:4(5Z,8Z,11Z,14Z)); PA(18:0/20:4(5Z,8Z,11Z,14Z)-OH(16R)); PA(18:0/20:4(5Z,8Z,11Z,14Z)-OH(17)); PA(18:0/20:4(5Z,8Z,11Z,14Z)-OH(18R)); PA(18:0/20:4(5Z,8Z,11Z,14Z)-OH(19S)); PA(18:0/20:4(5Z,8Z,11Z,14Z)-OH(20)); PA(18:0/20:4(6E,8Z,11Z,13E)-2OH(5S,15S)); PA(18:0/20:4(6E,8Z,11Z,14Z)+=O(5)); PA(18:0/20:4(6E,8Z,11Z,14Z)-OH(5S)); PA(18:0/20:4(6Z,8E,10E,14Z)-2OH(5S,12R)); PA(18:0/20:4(7E,9E,11Z,13E)-3OH(5S,6R,15S)); PA(18:0/20:4(8Z,11Z,14Z,17Z)); PA(18:0/20:4(8Z,11Z,14Z,17Z)-2OH(5S,6R)); PA(18:0/20:5(5Z,8Z,10E,14Z,17Z)-OH(12)); PA(18:0/20:5(5Z,8Z,11Z,14Z,16E)-OH(18)); PA(18:0/20:5(5Z,8Z,11Z,14Z,16E)-OH(18R)); PA(18:0/20:5(5Z,8Z,11Z,14Z,17Z)); PA(18:0/20:5(6E,8Z,11Z,14Z,17Z)-OH(5)); PA(18:0/20:5(7Z,9Z,11E,13E,17Z)-3OH(5,6,15)); PA(18:0/22:0); PA(18:0/22:1(13Z)); PA(18:0/22:2(13Z,16Z)); PA(18:0/22:4(7Z,10Z,13Z,16Z)); PA(18:0/22:5(4Z,7Z,10Z,13Z,16Z)); PA(18:0/22:5(4Z,7Z,10Z,13Z,19Z)-O(16,17)); PA(18:0/22:5(7Z,10Z,13Z,16Z,19Z)); PA(18:0/22:6(4Z,7Z,10Z,12E,16Z,19Z)-OH(14)); PA(18:0/22:6(4Z,7Z,10Z,13E,15E,19Z)-OH(17)); PA(18:0/22:6(4Z,7Z,10Z,13Z,16Z,19Z)); PA(18:0/22:6(4Z,7Z,11E,13Z,15E,19Z)-2OH(10S,17)); PA(18:0/22:6(4Z,8Z,10Z,13Z,16Z,19Z)-OH(7)); PA(18:0/22:6(5Z,7Z,10Z,13Z,16Z,19Z)-OH(4)); PA(18:0/22:6(5Z,8E,10Z,13Z,15E,19Z)-2OH(7S, 17S)); PA(18:0/24:0); PA(18:0/24:1(15Z)); PA(18:0/5-iso PGF2VI); PA(18:0/6 keto-PGF1alpha); PA(18:0/LTE4); PA(18:0/PGD1); PA(18:0/PGD2); PA(18:0/PGE1); PA(18:0/PGE2); PA(18:0/PGF1alpha); PA(18:0/PGF2alpha); PA(18:0/PGJ2); PA(18:0/TXB2); PA(18:1(11Z)/14:0); PA(18:1(11Z)/14:1(9Z)); PA(18:1(11Z)/15:0); PA(18:1(11Z)/16:0); PA(18:1(11Z)/16:1(9Z)); PA(18:1(11Z)/18:0); PA(18:1(11Z)/18:1(12Z)-2OH(9,10)); PA(18:1(11Z)/18:1(12Z)-O(9S,10R)); PA(18:1(11Z)/18:1(9Z)-O(12,13)); PA(18:1(11Z)/18:2(10E,12Z)+=O(9)); PA(18:1(11Z)/18:2(9Z,11E)+=O(13)); PA(18:1(11Z)/18:2(9Z,12Z)); PA(18:1(11Z)/18:3(10,12,15)-OH(9)); PA(18:1(11Z)/18:3(6Z,9Z,12Z)); PA(18:1(11Z)/18:3(9,11,15)-OH(13)); PA(18:1(11Z)/18:3(9Z,12Z,15Z)); PA(18:1(11Z)/18:4(6Z,9Z,12Z,15Z)); PA(18:1(11Z)/20:0); PA(18:1(11Z)/20:1(11Z)); PA(18:1(11Z)/20:2(11Z,14Z)); PA(18:1(11Z)/20:3(5Z,11Z,14Z)-O(8,9)); PA(18:1(11Z)/20:3(5Z,8Z,11Z)); PA(18:1(11Z)/20:3(5Z,8Z,11Z)-O(14R,15S)); PA(18:1(11Z)/20:3(5Z,8Z,14Z)-O(11S,12R)); PA(18:1(11Z)/20:3(6,8,11)-OH(5)); PA(18:1(11Z)/20:3(8Z,11Z,14Z)); PA(18:1(11Z)/20:3(8Z,11Z,14Z)-2OH(5,6)); PA(18:1(11Z)/20:3(8Z,11Z,14Z)-O(5,6)); PA(18:1(11Z)/20:4(5E,8Z,12Z,14Z)-OH(11R)); PA(18:1(11Z)/20:4(5Z,7E,11Z,14Z)-OH(9)); PA(18:1(11Z)/20:4(5Z,8Z,10E,14Z)-OH(12S)); PA(18:1(11Z)/20:4(5Z,8Z,11Z,13E)+=O(15)); PA(18:1(11Z)/20:4(5Z,8Z,11Z,13E)-OH(15S)); PA(18:1(11Z)/20:4(5Z,8Z,11Z,14Z)); PA(18:1(11Z)/20:4(5Z,8Z,11Z,14Z)-OH(16R)); PA(18:1(11Z)/20:4(5Z,8Z,11Z,14Z)-OH(17)); PA(18:1(11Z)/20:4(5Z,8Z,11Z,14Z)-OH(18R)); PA(18:1(11Z)/20:4(5Z,8Z,11Z,14Z)-OH(19S)); PA(18:1(11Z)/20:4(5Z,8Z,11Z,14Z)-OH(20)); PA(18:1(11Z)/20:4(6E,8Z,11Z,13E)-2OH(5S,15S)); PA(18:1(11Z)/20:4(6E,8Z,11Z,14Z)+=O(5)); PA(18:1(11Z)/20:4(6E,8Z,11Z,14Z)-OH(5S)); PA(18:1(11Z)/20:4(6Z,8E,10E,14Z)-2OH(5S,12R)); PA(18:1(11Z)/20:4(7E,9E,11Z,13E)-3OH(5S,6R,15S)); PA(18:1(11Z)/20:4(8Z,11Z,14Z,17Z)); PA(18:1(11Z)/20:4(8Z,11Z,14Z,17Z)-2OH(5S,6R)); PA(18:1(11Z)/20:5(5Z,8Z,10E,14Z,17Z)-OH(12)); PA(18:1(11Z)/20:5(5Z,8Z,11Z,14Z,16E)-OH(18)); PA(18:1(11Z)/20:5(5Z,8Z,11Z,14Z,16E)-OH(18R)); PA(18:1(11Z)/20:5(5Z,8Z,11Z,14Z,17Z)); PA(18:1(11Z)/20:5(6E,8Z,11Z,14Z,17Z)-OH(5)); PA(18:1(11Z)/20:5(7Z,9Z,11E,13E,17Z)-3OH(5,6,15)); PA(18:1(11Z)/22:0); PA(18:1(11Z)/22:1(13Z)); PA(18:1(11Z)/22:2(13Z,16Z)); PA(18:1(11Z)/22:4(7Z,10Z,13Z,16Z)); PA(18:1(11Z)/22:5(4Z,7Z,10Z,13Z,16Z)); PA(18:1(11Z)/22:5(4Z,7Z,10Z,13Z,19Z)-O(16,17)); PA(18:1(11Z)/22:5(7Z,10Z,13Z,16Z,19Z)); PA(18:1(11Z)/22:6(4Z,7Z,10Z,12E,16Z,19Z)-OH(14)); PA(18:1(11Z)/22:6(4Z,7Z,10Z,13E,15E,19Z)-OH(17)); PA(18:1(11Z)/22:6(4Z,7Z,10Z,13Z,16Z,19Z)); PA(18:1(11Z)/22:6(4Z,7Z,11E,13Z,15E,19Z)-2OH(10S,17)); PA(18:1(11Z)/22:6(4Z,8Z,10Z,13Z,16Z,19Z)-OH(7)); PA(18:1(11Z)/22:6(5Z,7Z,10Z,13Z,16Z,19Z)-OH(4)); PA(18:1(11Z)/22:6(5Z,8E,10Z,13Z,15E,19Z)-2OH(7S, 17S)); PA(18:1(11Z)/24:0); PA(18:1(11Z)/24:1(15Z)); PA(18:1(11Z)/5-iso PGF2VI); PA(18:1(11Z)/6 keto-PGF1alpha); PA(18:1(11Z)/LTE4); PA(18:1(11Z)/PGD1); PA(18:1(11Z)/PGD2); PA(18:1(11Z)/PGE1); PA(18:1(11Z)/PGE2); PA(18:1(11Z)/PGF1alpha); PA(18:1(11Z)/PGF2alpha); PA(18:1(11Z)/PGJ2); PA(18:1(11Z)/TXB2); PA(18:1(12Z)-2OH(9,10)/10:0); PA(18:1(12Z)-2OH(9,10)/12:0); PA(18:1(12Z)-2OH(9,10)/13:0); PA(18:1(12Z)-2OH(9,10)/14:0); PA(18:1(12Z)-2OH(9,10)/14:1(9Z)); PA(18:1(12Z)-2OH(9,10)/15:0); PA(18:1(12Z)-2OH(9,10)/16:0); PA(18:1(12Z)-2OH(9,10)/16:1(9Z)); PA(18:1(12Z)-2OH(9,10)/17:0); PA(18:1(12Z)-2OH(9,10)/18:0); PA(18:1(12Z)-2OH(9,10)/18:1(11Z)); PA(18:1(12Z)-2OH(9,10)/18:1(9Z)); PA(18:1(12Z)-2OH(9,10)/18:2(9Z,11Z)); PA(18:1(12Z)-2OH(9,10)/18:2(9Z,12Z)); PA(18:1(12Z)-2OH(9,10)/18:3(6Z,9Z,12Z)); PA(18:1(12Z)-2OH(9,10)/18:3(9Z,12Z,15Z)); PA(18:1(12Z)-2OH(9,10)/18:4(6Z,9Z,12Z,15Z)); PA(18:1(12Z)-2OH(9,10)/19:0); PA(18:1(12Z)-2OH(9,10)/19:2(10Z,13Z)); PA(18:1(12Z)-2OH(9,10)/20:0); PA(18:1(12Z)-2OH(9,10)/20:1(11Z)); PA(18:1(12Z)-2OH(9,10)/20:2(11Z,14Z)); PA(18:1(12Z)-2OH(9,10)/20:3(5Z,8Z,11Z)); PA(18:1(12Z)-2OH(9,10)/20:3(8Z,11Z,14Z)); PA(18:1(12Z)-2OH(9,10)/20:4(5Z,8Z,11Z,14Z)); PA(18:1(12Z)-2OH(9,10)/20:4(8Z,11Z,14Z,17Z)); PA(18:1(12Z)-2OH(9,10)/20:5(5Z,8Z,11Z,14Z,17Z)); PA(18:1(12Z)-2OH(9,10)/21:0); PA(18:1(12Z)-2OH(9,10)/22:0); PA(18:1(12Z)-2OH(9,10)/22:1(13Z)); PA(18:1(12Z)-2OH(9,10)/22:2(13Z,16Z)); PA(18:1(12Z)-2OH(9,10)/22:4(7Z,10Z,13Z,16Z)); PA(18:1(12Z)-2OH(9,10)/22:5(4Z,7Z,10Z,13Z,16Z)); PA(18:1(12Z)-2OH(9,10)/22:5(7Z,10Z,13Z,16Z,19Z)); PA(18:1(12Z)-2OH(9,10)/22:6(4Z,7Z,10Z,13Z,16Z,19Z)); PA(18:1(12Z)-2OH(9,10)/24:0); PA(18:1(12Z)-2OH(9,10)/24:1(15Z)); PA(18:1(12Z)-2OH(9,10)/2:0); PA(18:1(12Z)-2OH(9,10)/8:0); PA(18:1(12Z)-2OH(9,10)/a-13:0); PA(18:1(12Z)-2OH(9,10)/a-15:0); PA(18:1(12Z)-2OH(9,10)/a-17:0); PA(18:1(12Z)-2OH(9,10)/a-21:0); PA(18:1(12Z)-2OH(9,10)/a-25:0); PA(18:1(12Z)-2OH(9,10)/i-12:0); PA(18:1(12Z)-2OH(9,10)/i-13:0); PA(18:1(12Z)-2OH(9,10)/i-14:0); PA(18:1(12Z)-2OH(9,10)/i-15:0); PA(18:1(12Z)-2OH(9,10)/i-16:0); PA(18:1(12Z)-2OH(9,10)/i-17:0); PA(18:1(12Z)-2OH(9,10)/i-18:0); PA(18:1(12Z)-2OH(9,10)/i-19:0); PA(18:1(12Z)-2OH(9,10)/i-20:0); PA(18:1(12Z)-2OH(9,10)/i-21:0); PA(18:1(12Z)-2OH(9,10)/i-22:0); PA(18:1(12Z)-2OH(9,10)/i-24:0); PA(18:1(12Z)-2OH(9,10)/P-16:0); PA(18:1(12Z)-O(9S,10R)/10:0); PA(18:1(12Z)-O(9S,10R)/12:0); PA(18:1(12Z)-O(9S,10R)/13:0); PA(18:1(12Z)-O(9S,10R)/14:0); PA(18:1(12Z)-O(9S,10R)/14:1(9Z)); PA(18:1(12Z)-O(9S,10R)/15:0); PA(18:1(12Z)-O(9S,10R)/16:0); PA(18:1(12Z)-O(9S,10R)/16:1(9Z)); PA(18:1(12Z)-O(9S,10R)/17:0); PA(18:1(12Z)-O(9S,10R)/18:0); PA(18:1(12Z)-O(9S,10R)/18:1(11Z)); PA(18:1(12Z)-O(9S,10R)/18:1(9Z)); PA(18:1(12Z)-O(9S,10R)/18:2(9Z,11Z)); PA(18:1(12Z)-O(9S,10R)/18:2(9Z,12Z)); PA(18:1(12Z)-O(9S,10R)/18:3(6Z,9Z,12Z)); PA(18:1(12Z)-O(9S,10R)/18:3(9Z,12Z,15Z)); PA(18:1(12Z)-O(9S,10R)/18:4(6Z,9Z,12Z,15Z)); PA(18:1(12Z)-O(9S,10R)/19:0); PA(18:1(12Z)-O(9S,10R)/19:2(10Z,13Z)); PA(18:1(12Z)-O(9S,10R)/20:0); PA(18:1(12Z)-O(9S,10R)/20:1(11Z)); PA(18:1(12Z)-O(9S,10R)/20:2(11Z,14Z)); PA(18:1(12Z)-O(9S,10R)/20:3(5Z,8Z,11Z)); PA(18:1(12Z)-O(9S,10R)/20:3(8Z,11Z,14Z)); PA(18:1(12Z)-O(9S,10R)/20:4(5Z,8Z,11Z,14Z)); PA(18:1(12Z)-O(9S,10R)/20:4(8Z,11Z,14Z,17Z)); PA(18:1(12Z)-O(9S,10R)/20:5(5Z,8Z,11Z,14Z,17Z)); PA(18:1(12Z)-O(9S,10R)/21:0); PA(18:1(12Z)-O(9S,10R)/22:0); PA(18:1(12Z)-O(9S,10R)/22:1(13Z)); PA(18:1(12Z)-O(9S,10R)/22:2(13Z,16Z)); PA(18:1(12Z)-O(9S,10R)/22:4(7Z,10Z,13Z,16Z)); PA(18:1(12Z)-O(9S,10R)/22:5(4Z,7Z,10Z,13Z,16Z)); PA(18:1(12Z)-O(9S,10R)/22:5(7Z,10Z,13Z,16Z,19Z)); PA(18:1(12Z)-O(9S,10R)/22:6(4Z,7Z,10Z,13Z,16Z,19Z)); PA(18:1(12Z)-O(9S,10R)/24:0); PA(18:1(12Z)-O(9S,10R)/24:1(15Z)); PA(18:1(12Z)-O(9S,10R)/2:0); PA(18:1(12Z)-O(9S,10R)/8:0); PA(18:1(12Z)-O(9S,10R)/a-13:0); PA(18:1(12Z)-O(9S,10R)/a-15:0); PA(18:1(12Z)-O(9S,10R)/a-17:0); PA(18:1(12Z)-O(9S,10R)/a-21:0); PA(18:1(12Z)-O(9S,10R)/a-25:0); PA(18:1(12Z)-O(9S,10R)/i-12:0); PA(18:1(12Z)-O(9S,10R)/i-13:0); PA(18:1(12Z)-O(9S,10R)/i-14:0); PA(18:1(12Z)-O(9S,10R)/i-15:0); PA(18:1(12Z)-O(9S,10R)/i-16:0); PA(18:1(12Z)-O(9S,10R)/i-17:0); PA(18:1(12Z)-O(9S,10R)/i-18:0); PA(18:1(12Z)-O(9S,10R)/i-19:0); PA(18:1(12Z)-O(9S,10R)/i-20:0); PA(18:1(12Z)-O(9S,10R)/i-21:0); PA(18:1(12Z)-O(9S,10R)/i-22:0); PA(18:1(12Z)-O(9S,10R)/i-24:0); PA(18:1(12Z)-O(9S,10R)/P-16:0); PA(18:1(9Z)-O(12,13)/10:0); PA(18:1(9Z)-O(12,13)/12:0); PA(18:1(9Z)-O(12,13)/13:0); PA(18:1(9Z)-O(12,13)/14:0); PA(18:1(9Z)-O(12,13)/14:1(9Z)); PA(18:1(9Z)-O(12,13)/15:0); PA(18:1(9Z)-O(12,13)/16:0); PA(18:1(9Z)-O(12,13)/16:1(9Z)); PA(18:1(9Z)-O(12,13)/17:0); PA(18:1(9Z)-O(12,13)/18:0); PA(18:1(9Z)-O(12,13)/18:1(11Z))

Protein: Phospholipase D2 (gene PLD2, UniProt O14939, HMDBP00080, locus 17p13.1); also called Choline phosphatase 2, PLD 2, PLD1C, Phosphatidylcholine-hydrolyzing phospholipase D2, hPLD2 (part 12 of 22)